Lysine biosynthesis in Gardnerella vaginalis
Subsystem of 2702.101 (emmamglass/bacterialvaginosis_interactions), a genome-scale metabolic model of Gardnerella vaginalis. It holds 4 reactions and 7 genes.
The model file names no subsystems; reactions are grouped by the subsystem or pathway that their identifiers have in BiGG, VMH, KEGG or MetaCyc, so a group may be only a fragment of its pathway.
Identifiers like tbw:NCTC13354_00293 are KEGG genes, often of other species, which seem to stand in for this genome's matching genes.

1. Udp-N-Acetylmuramoyl-L-Alanyl-D-Glutamate:(L)-Meso-2,6-Diaminoheptanedioate Gamma-Ligase (Adp-Forming), EC 6.3.2.13
   meso-2,6-Diaminopimelate + UDP-N-acetylmuramoyl-L-alanyl-D-glutamate + ATP → UDP-N-acetylmuramoyl-L-alanyl-D-gamma-glutamyl-meso-2-6-diaminopimelate + ADP + Phosphate + H+  (cytosol)
   Genes: tbw:NCTC13354_00293 or blo:BL1356 or smur:BWP33_05770

2. UDP-N-acetylmuramoyl-L-alanyl-D-glutamyl-meso-2,6-diaminopimeloyl-D-alanyl-D-alanine synthetase, EC 6.3.2.10, 6.3.2.15
   ATP + Ala-Ala + UDP-N-acetylmuramoyl-L-alanyl-D-gamma-glutamyl-meso-2-6-diaminopimelate ⇌ ADP + UDP-N-acetylmuramoyl-L-alanyl-D-glutamyl-6-carboxy-L-lysyl-D-alanyl- D-alanine + Phosphate + H+  (cytosol)
   Genes: slac:SKTS_14590 or gvh:HMPREF9231_1087

3. N-Succinyl-LL-2,6-diaminoheptanedioate amidohydrolase, EC 3.5.1.18
   N-Succinyl-L-2,6-diaminopimelate + H2O ⇌ LL-2,6-Diaminopimelate + Succinate  (cytosol)
   Genes: sgo:SGO_0459

4. Acetyl-L,L-diaminopimelate aminotransferase, EC 2.6.1.-
   N-acetyl-LL-2,6-diaminopimelate + 2-Oxoglutarate ⇌ L-2-Acetamido-6-oxopimelate + L-Glutamate  (cytosol)
   Genes: tum:CBW65_11470